Folate Metabolism in Komagataella phaffii GS115
Subsystem of modelPP_Amylase (edkerk/pcSecYeastSpecies), a genome-scale metabolic model of Komagataella phaffii GS115. It holds 4 reactions.
The model file names no subsystems; reactions are grouped by the subsystem or pathway that their identifiers have in BiGG, VMH, KEGG or MetaCyc, so a group may be only a fragment of its pathway.

1. formimidoyltransferase cyclodeaminase (FTCD), EC 4.3.1.4
   2 H+ + 5-Formiminotetrahydrofolate <-> Ammonium + 5,10-Methenyltetrahydrofolate  (cytoplasm)

2. aminomethyltransferase (FOMETR)
   H2O + 5,10-Methenyltetrahydrofolate -> H+ + 5-Formyltetrahydrofolate  (cytoplasm)

3. formyltetrahydrofolate dehydrogenase (FTHFDH), EC 1.5.1.6
   H2O + NADP + 10-Formyltetrahydrofolate -> H+ + CO2 + NADPH + Tetrahydrofolate  (cytoplasm)

4. glycolaldehyde dehydrogenase (GCALDD), EC 1.2.1.21
   H2O + NAD+ + Glycolaldehyde -> 2 H+ + NADH + Glycolate  (cytoplasm)